One subsystem of Lactobacillus rhamnosus strain Lr073 (Tjmoutinho/Lactobacillus), a genome-scale metabolic model of Lacticaseibacillus rhamnosus: 12 reactions and 11 genes.
The model file names no subsystems; reactions are grouped by the subsystem or pathway that their identifiers have in BiGG, VMH, KEGG or MetaCyc, so a group may be only a fragment of its pathway.

- ATP + L-Glutamate ⇌ ADP + L-Glutamyl 5-phosphate in the cytosol. ATP:L-glutamate 5-phosphotransferase (EC 2.7.2.11), encoded by 47715__SBML_DOT[SBML_DOT__peg_._130.
- NADPH + H+ + L-Glutamyl 5-phosphate → NADP + Phosphate + L-Glutamate5-semialdehyde in the cytosol. L-glutamate-5-semialdehyde:NADP+ 5-oxidoreductase (phosphorylating) (EC 1.2.1.41), encoded by 47715__SBML_DOT[SBML_DOT__peg_._1441.
- L-Glutamate5-semialdehyde → H2O + H+ + 1-Pyrroline-5-carboxylate in the cytosol. L-glutamate 5-semialdehyde dehydratase (spontaneous), no gene assigned.
- NADP + L-Proline ⇌ NADPH + 2 H+ + 1-Pyrroline-5-carboxylate in the cytosol. L-Proline:NADP+ 5-oxidoreductase (EC 1.5.1.2), encoded by 47715__SBML_DOT[SBML_DOT__peg_._2766 or 47715__SBML_DOT[SBML_DOT__peg_._639.
- NAD + L-Proline ⇌ NADH + 2 H+ + 1-Pyrroline-5-carboxylate in the cytosol. L-Proline:NAD+ 5-oxidoreductase (EC 1.5.1.2), encoded by 47715__SBML_DOT[SBML_DOT__peg_._2766 or 47715__SBML_DOT[SBML_DOT__peg_._639.
- L-Glutamate + L-Glutamate5-semialdehyde → 2-Oxoglutarate + Ornithine in the cytosol. L-Ornithine:2-oxo-acid aminotransferase (EC 2.6.1.13), no gene assigned.
- Ornithine + H+ → CO2 + Putrescine in the cytosol. L-ornithine carboxy-lyase (putrescine-forming) (EC 4.1.1.17), encoded by (47715__SBML_DOT[SBML_DOT__peg_._1799 or 47715__SBML_DOT[SBML_DOT__peg_._2503) or 47715__SBML_DOT[SBML_DOT__peg_._272.
- L-Arginine + GABA ⇌ Ornithine + 4-Guanidinobutanoate in the cytosol. L-Arginine:4-aminobutanoate amidinotransferase (EC 2.1.4.1), encoded by 47715__SBML_DOT[SBML_DOT__peg_._291.
- H2O + NADP + gamma-glutamyl-gamma-butyraldehyde → NADPH + 2 H+ + gamma-Glutamyl-GABA in the cytosol. gamma-glutamyl-gamma aminobutyric acid dehydrogenase (EC 1.2.1.-), encoded by 47715__SBML_DOT[SBML_DOT__peg_._276 or 47715__SBML_DOT[SBML_DOT__peg_._277.
- H2O + 4-Guanidinobutanamide → NH3 + 4-Guanidinobutanoate in the cytosol. 4-Guanidinobutanamide amidohydrolase (EC 3.5.1.4), encoded by 47715__SBML_DOT[SBML_DOT__peg_._3058.
- H2O + NAD + 4-Aminobutanal → NADH + 2 H+ + GABA in the cytosol. 4-aminobutanal:NAD+ 1-oxidoreductase (EC 1.2.1.-, 1.2.1.19, 1.2.1.3), encoded by 47715__SBML_DOT[SBML_DOT__peg_._276 or 47715__SBML_DOT[SBML_DOT__peg_._277.
- H2O + NAD + gamma-glutamyl-gamma-butyraldehyde → NADH + 2 H+ + gamma-Glutamyl-GABA in the cytosol. rxn05126 (EC 1.2.1.-), encoded by 47715__SBML_DOT[SBML_DOT__peg_._276 or 47715__SBML_DOT[SBML_DOT__peg_._277.

Genes: 47715__SBML_DOT[SBML_DOT__peg_._130, 47715__SBML_DOT[SBML_DOT__peg_._1799, 47715__SBML_DOT[SBML_DOT__peg_._2503, 47715__SBML_DOT[SBML_DOT__peg_._272, 47715__SBML_DOT[SBML_DOT__peg_._276, 47715__SBML_DOT[SBML_DOT__peg_._277, 47715__SBML_DOT[SBML_DOT__peg_._3058, 47715__SBML_DOT[SBML_DOT__peg_._2766, 47715__SBML_DOT[SBML_DOT__peg_._639, 47715__SBML_DOT[SBML_DOT__peg_._291, 47715__SBML_DOT[SBML_DOT__peg_._1441

Subsystem: Arginine and proline metabolism